# Steroid degradation - Klebsiella pneumoniae Kp52.145
KEGG pathway kpnk00984
Organism: Klebsiella pneumoniae Kp52.145 (Prokaryotes > Bacteria > Enterobacteria > Klebsiella)
Projected from a reference pathway through KEGG orthologs, so not all of it need apply to this organism.
Class: Metabolism > Xenobiotics biodegradation and metabolism

## Reactions
- 3-[(3aS,4S,5R,7aS)-5-Hydroxy-7a-methyl-1-oxooctahydro-1H-inden-4-yl]-3-oxopropanoyl-CoA => Acetyl-CoA + (3aS,4S,5R,7aS)-5-Hydroxy-7a-methyl-1-oxooctahydro-1H-indene-4-carboxyl-CoA. 3-[(3aS,4S,5R,7aS)-5-Hydroxy-7a-methyl-1-oxooctahydro-1H-inden-4-yl]-3-oxopropanoyl-CoA + CoA <=> (3aS,4S,5R,7aS)-5-Hydroxy-7a-methyl-1-oxooctahydro-1H-indene-4-carboxyl-CoA + Acetyl-CoA (R13479, EC 2.3.1.16). Catalysed by acetyl-CoA acyltransferase: paaJ2 (BN49_2649), fadI (BN49_3941), fadA (BN49_4500).
- 9-Carboxy-6-methyl-3,7-dioxononanoyl-CoA => Acetyl-CoA + 7-Carboxy-4-methyl-5-oxoheptanoyl-CoA. 9-Carboxy-6-methyl-3,7-dioxononanoyl-CoA + CoA <=> 7-Carboxy-4-methyl-5-oxoheptanoyl-CoA + Acetyl-CoA (R13483, EC 2.3.1.16). Catalysed by acetyl-CoA acyltransferase: paaJ2, fadI, fadA.
- 3,24-Dioxocholest-4-en-26-oyl-CoA => Propanoyl-CoA + 3-Oxochol-4-en-24-oyl-CoA. 3,24-Dioxocholest-4-en-26-oyl-CoA + CoA <=> 3-Oxochol-4-en-24-oyl-CoA + Propanoyl-CoA (R13467, EC 2.3.1.16). Catalysed by acetyl-CoA acyltransferase: paaJ2, fadI, fadA.
- 3,22-Dioxochol-4-en-24-oyl-CoA => Acetyl-CoA + 3-Oxopregnene-20-carboxyl-CoA. 3,22-Dioxochol-4-en-24-oyl-CoA + CoA <=> 3-Oxopregnene-20-carboxyl-CoA + Acetyl-CoA (R13471, EC 2.3.1.16). Catalysed by acetyl-CoA acyltransferase: paaJ2, fadI, fadA.
